One subsystem of bin_016 (David-Lee86/min-com-choc), a genome-scale metabolic model of an organism or community that the file does not name: 3 reactions and 1 gene.

1. GcvH:[lipoyl domain] amidotransferase
   a [glycine-cleavage complex H protein] N6-octanoyl-L-lysine + a [lipoyl-carrier protein]-L-lysine → [glycine cleavage system lipoyl-carrier protein]-L-lysine + a [lipoyl-carrier protein] N6-octanoyl-L-lysine  (cytosol)
   Genes: bin_016_contig42_41668_42483_+

2. octanoyl:GcvH transferase
   an octanoyl-[acp] + [glycine cleavage system lipoyl-carrier protein]-L-lysine → a [glycine-cleavage complex H protein] N6-octanoyl-L-lysine + a soluble [acyl-carrier protein] + H+  (cytosol)
   Genes: bin_016_contig42_41668_42483_+

3. LS
   2 S-adenosyl-L-methionine + a [lipoyl-carrier protein] N6-octanoyl-L-lysine + an [Fe-S] cluster scaffold protein carrying a [4Fe-4S]+2 cluster + 6 H+ + 2 a reduced ferredoxin [iron-sulfur] cluster → a [lipoyl-carrier protein]-N6-[(R)-dihydrolipoyl]-L-lysine + 2 5'-deoxyadenosine + 2 L-methionine + an [Fe-S] cluster scaffold protein + 2 S2- + 4 Fe2+ + 2 an oxidized ferredoxin [iron-sulfur] cluster  (cytosol)

Subsystem: lipoate biosynthesis and incorporation III (Bacillus)